Glyoxylate Metabolism in an organism or community that the file does not name
Subsystem of SRR9274984.asm1 (Gibbons-Lab/2021_microbiome_course_data), a genome-scale metabolic model of an organism or community that the file does not name. It holds 4 reactions and 3 genes.
The model file names no subsystems; reactions are grouped by the subsystem or pathway that their identifiers have in BiGG, VMH, KEGG or MetaCyc, so a group may be only a fragment of its pathway.

- Dehydroglycine + H2O + H+ -> Glyoxylate + Ammonium in the cytosol. Dehydroglycine Hydratase, spontaneous (no gene).
- Glyoxylate + H+ + NADH -> Glycolate + NAD+ in the cytosol. Glycolate dehydrogenase (NAD) (EC 1.1.1.26, 1.1.1.29, 1.1.1.79), encoded by k141_27_8 or k141_77_39.
- Glyoxylate + H+ + NADPH -> Glycolate + NADP+ in the cytosol. Glycolate dehydrogenase (NADP) (EC 1.1.1.79), encoded by k141_27_8.
- ATP + (R)-Glycerate -> 3-Phospho-D-glycerate + ADP + H+ in the cytosol. Glycerate kinase (EC 2.7.1.31), encoded by k141_31_18.

Genes: k141_31_18, k141_27_8, k141_77_39